One subsystem of S1SBMLmodel (Benjamin-Reyes-S/MitoCore-curation-workflow), a genome-scale metabolic model of Homo sapiens: 16 reactions and 17 genes.

- NAD [mitochondrion] + Pyruvate [mitochondrion] + CoA [mitochondrion] + 2.83447e-06 Pseudo-metabolite of protein ENSG00000131828 [sMOMENT] + 2.83447e-06 Pseudo-metabolite of protein ENSG00000168291 [sMOMENT] + 2.83447e-06 Pseudo-metabolite of protein ENSG00000150768 [sMOMENT] + 2.83447e-06 Pseudo-metabolite of protein ENSG00000091140 [sMOMENT] + 0.000583058 prot_pool pseudometabolite for unmeasured proteins [autoPACMEN] -> NADH [mitochondrion] + CO2 [mitochondrion] + Acetyl-CoA [mitochondrion]. PDHm Pyruvate + CoA + NAD+ --> Acetyl-CoA + CO2 + NADH + H+ (EC 1.2.4.1, 2.3.1.12, 1.8.1.4), encoded by PDHA1 and PDHB and DLAT and DLD.
- H2O [mitochondrion] + Acetyl-CoA [mitochondrion] + Oxaloacetate [mitochondrion] + 3.42936e-06 Pseudo-metabolite of protein ENSG00000062485 [sMOMENT] + 0.000177339 prot_pool pseudometabolite for unmeasured proteins [autoPACMEN] -> H [mitochondrion] + CoA [mitochondrion] + Citrate [mitochondrion]. CSm Acetyl-CoA + H2O + Oxaloacetate --> Citrate + CoA (EC 2.3.3.1), encoded by CS.
- Citrate [mitochondrion] + 5.34188e-05 Pseudo-metabolite of protein ENSG00000100412 [sMOMENT] + 0.0045633 prot_pool pseudometabolite for unmeasured proteins [autoPACMEN] -> Isocitrate [mitochondrion]. ACONTm Citrate -> Isocitrate (EC 4.2.1.3), encoded by ACO2.
- NAD [mitochondrion] + Isocitrate [mitochondrion] + 9.07029e-06 Pseudo-metabolite of protein ENSG00000166411 [sMOMENT] + 9.07029e-06 Pseudo-metabolite of protein ENSG00000101365 [sMOMENT] + 9.07029e-06 Pseudo-metabolite of protein ENSG00000067829 [sMOMENT] + 0.00112989 prot_pool pseudometabolite for unmeasured proteins [autoPACMEN] -> NADH [mitochondrion] + 2-Oxoglutarate [mitochondrion] + CO2 [mitochondrion]. ICDHxm Isocitrate + NAD(+) = 2-oxoglutarate + CO(2) + NADH (EC 1.1.1.41), encoded by IDH3A and IDH3B and IDH3G.
- NAD [mitochondrion] + 2-Oxoglutarate [mitochondrion] + CoA [mitochondrion] + 1.04822e-06 Pseudo-metabolite of protein ENSG00000105953 [sMOMENT] + 1.04822e-06 Pseudo-metabolite of protein ENSG00000119689 [sMOMENT] + 1.04822e-06 Pseudo-metabolite of protein ENSG00000091140 [sMOMENT] + 0.00022942 prot_pool pseudometabolite for unmeasured proteins [autoPACMEN] -> NADH [mitochondrion] + CO2 [mitochondrion] + Succinyl-CoA [mitochondrion]. AKGDm 2-Oxoglutarate + CoA + NAD+ --> Succinyl-CoA + CO2 + NADH + H+ (EC 1.2.4.2, 1.8.1.4, 2.3.1.61), encoded by OGDH and DLST and DLD.
- Orthophosphate [mitochondrion] + GDP [mitochondrion] + Succinyl-CoA [mitochondrion] + 0.019984 Pseudo-metabolite of protein ENSG00000163541 [sMOMENT] + 0.019984 Pseudo-metabolite of protein ENSG00000172340 [sMOMENT] + 1.6539 prot_pool pseudometabolite for unmeasured proteins [autoPACMEN] -> CoA [mitochondrion] + GTP [mitochondrion] + Succinate [mitochondrion]. SUCOAS1m GTP + Succinate + CoA --> GDP + Orthophosphate + Succinyl-CoA (EC 6.2.1.4), encoded by SUCLG1 and SUCLG2.
- CoA [mitochondrion] + GTP [mitochondrion] + Succinate [mitochondrion] + 0.019984 Pseudo-metabolite of protein ENSG00000163541 [sMOMENT] + 0.019984 Pseudo-metabolite of protein ENSG00000172340 [sMOMENT] + 1.6539 prot_pool pseudometabolite for unmeasured proteins [autoPACMEN] -> Orthophosphate [mitochondrion] + GDP [mitochondrion] + Succinyl-CoA [mitochondrion]. SUCOAS1m GTP + Succinate + CoA --> GDP + Orthophosphate + Succinyl-CoA (EC 6.2.1.4), encoded by SUCLG1 and SUCLG2.
- ADP [mitochondrion] + Orthophosphate [mitochondrion] + Succinyl-CoA [mitochondrion] + 1.40292e-05 Pseudo-metabolite of protein ENSG00000136143 [sMOMENT] + 0.000705906 prot_pool pseudometabolite for unmeasured proteins [autoPACMEN] -> ATP [mitochondrion] + CoA [mitochondrion] + Succinate [mitochondrion]. SUCOASm ATP + Succinate + CoA --> ADP + Orthophosphate + Succinyl-CoA (EC 6.2.1.5), encoded by SUCLA2.
- ATP [mitochondrion] + CoA [mitochondrion] + Succinate [mitochondrion] + 1.02881e-05 Pseudo-metabolite of protein ENSG00000136143 [sMOMENT] + 0.000517665 prot_pool pseudometabolite for unmeasured proteins [autoPACMEN] -> ADP [mitochondrion] + Orthophosphate [mitochondrion] + Succinyl-CoA [mitochondrion]. SUCOASm ATP + Succinate + CoA --> ADP + Orthophosphate + Succinyl-CoA (EC 6.2.1.5), encoded by SUCLA2.
- NADPH [mitochondrion] + 2-Oxoglutarate [mitochondrion] + CO2 [mitochondrion] + 7.93651e-05 Pseudo-metabolite of protein ENSG00000182054 [sMOMENT] + 0.0040404 prot_pool pseudometabolite for unmeasured proteins [autoPACMEN] -> NADP [mitochondrion] + Isocitrate [mitochondrion]. ICDHyrm Isocitrate + NADP(+) -> 2-oxoglutarate + CO(2) + NADPH (EC 1.1.1.42), encoded by IDH2.
- Isocitrate [mitochondrion] + 5.34188e-05 Pseudo-metabolite of protein ENSG00000100412 [sMOMENT] + 0.0045633 prot_pool pseudometabolite for unmeasured proteins [autoPACMEN] -> Citrate [mitochondrion]. ACONTm Citrate -> Isocitrate (EC 4.2.1.3), encoded by ACO2.
- NADP [mitochondrion] + Isocitrate [mitochondrion] + 8.84643e-06 Pseudo-metabolite of protein ENSG00000182054 [sMOMENT] + 0.000450363 prot_pool pseudometabolite for unmeasured proteins [autoPACMEN] -> NADPH [mitochondrion] + 2-Oxoglutarate [mitochondrion] + CO2 [mitochondrion]. ICDHyrm Isocitrate + NADP(+) -> 2-oxoglutarate + CO(2) + NADPH (EC 1.1.1.42), encoded by IDH2.
- H2O [mitochondrion] + Fumarate [mitochondrion] + 1.36032e-06 Pseudo-metabolite of protein ENSG00000091483 [sMOMENT] + 7.43239e-05 prot_pool pseudometabolite for unmeasured proteins [autoPACMEN] -> (S)-Malate [mitochondrion]. FUMm Fumarate + H2O --> (S)-Malate (EC 4.2.1.2), encoded by FH.
- (S)-Malate [mitochondrion] + 1.38889e-06 Pseudo-metabolite of protein ENSG00000091483 [sMOMENT] + 7.58847e-05 prot_pool pseudometabolite for unmeasured proteins [autoPACMEN] -> H2O [mitochondrion] + Fumarate [mitochondrion]. FUMm Fumarate + H2O --> (S)-Malate (EC 4.2.1.2), encoded by FH.
- NAD [mitochondrion] + (S)-Malate [mitochondrion] + 9.79816e-08 Pseudo-metabolite of protein ENSG00000146701 [sMOMENT] + 3.47864e-06 prot_pool pseudometabolite for unmeasured proteins [autoPACMEN] -> H [mitochondrion] + NADH [mitochondrion] + Oxaloacetate [mitochondrion]. MDHm (S)-Malate + NAD+ --> Oxaloacetate + NADH + H+ (EC 1.1.1.37), encoded by MDH2.
- H [mitochondrion] + NADH [mitochondrion] + Oxaloacetate [mitochondrion] + 5.69217e-07 Pseudo-metabolite of protein ENSG00000146701 [sMOMENT] + 2.02089e-05 prot_pool pseudometabolite for unmeasured proteins [autoPACMEN] -> NAD [mitochondrion] + (S)-Malate [mitochondrion]. MDHm (S)-Malate + NAD+ --> Oxaloacetate + NADH + H+ (EC 1.1.1.37), encoded by MDH2.

Genes: PDHA1, PDHB, DLAT, DLD, CS, IDH3A, IDH3B, IDH3G, OGDH, DLST, ACO2, IDH2, SUCLG1, SUCLG2, SUCLA2, FH, MDH2

Subsystem: TCA cycle